One subsystem of P3_F11 (Mvgnu/glyclact), a genome-scale metabolic model of an organism or community that the file does not name: 27 reactions and 37 genes.
The model file names no subsystems; reactions are grouped by the subsystem or pathway that their identifiers have in BiGG, VMH, KEGG or MetaCyc, so a group may be only a fragment of its pathway.

1. Acetylornithine deacetylase, EC 3.5.1.14, 3.5.1.16
   N2-Acetyl-L-ornithine + H2O => Acetate + Ornithine  (cytosol)
   Genes: GDKLPKPP_00782 or GDKLPKPP_02841

2. Acetylornithine transaminase, EC 2.6.1.11
   N2-Acetyl-L-ornithine + 2-Oxoglutarate <=> N-Acetyl-L-glutamate 5-semialdehyde + L-Glutamate  (cytosol)
   Genes: GDKLPKPP_00684

3. N-acetyl-g-glutamyl-phosphate reductase, EC 1.2.1.38
   N-Acetyl-L-glutamate 5-semialdehyde + NADP+ + Phosphate <=> N-Acetyl-L-glutamyl 5-phosphate + H+ + NADPH  (cytosol)
   Genes: GDKLPKPP_00687

4. N-acetylglutamate synthase, EC 2.3.1.1
   Acetyl-CoA + L-Glutamate => N-Acetyl-L-glutamate + CoA + H+  (cytosol)
   Genes: GDKLPKPP_00686 or GDKLPKPP_03337

5. Acetylglutamate kinase, EC 2.7.2.8
   N-Acetyl-L-glutamate + ATP => N-Acetyl-L-glutamyl 5-phosphate + ADP  (cytosol)
   Genes: GDKLPKPP_00685

6. Glutamate 5-kinase, EC 2.7.2.11
   ATP + L-Glutamate => ADP + L-Glutamate 5-phosphate  (cytosol)
   Genes: GDKLPKPP_00515 or GDKLPKPP_01957

7. Glutamate-5-semialdehyde dehydrogenase, EC 1.2.1.41
   L-Glutamate 5-phosphate + H+ + NADPH => L-Glutamate 5-semialdehyde + NADP+ + Phosphate  (cytosol)
   Genes: GDKLPKPP_00514 or GDKLPKPP_01956

8. L-glutamate 5-semialdehyde dehydratase (spontaneous)
   L-Glutamate 5-semialdehyde => 1-Pyrroline-5-carboxylate + H2O + H+  (cytosol)
   Genes: none (spontaneous)

9. 1-pyrroline-5-carboxylate dehydrogenase, EC 1.2.1.88, 1.5.1.12
   1-Pyrroline-5-carboxylate + 2 H2O + NAD+ => L-Glutamate + H+ + NADH  (cytosol)
   Genes: GDKLPKPP_02436

10. Pyrroline-5-carboxylate reductase, EC 1.5.1.2
   1-Pyrroline-5-carboxylate + 2 H+ + NADPH => NADP+ + L-Proline  (cytosol)
   Genes: GDKLPKPP_00538 or GDKLPKPP_01554 or GDKLPKPP_01958

11. Proline oxidase  L proline  NAD, EC 1.5.1.2, 1.5.99.8
   NAD+ + L-Proline => 1-Pyrroline-5-carboxylate + 2 H+ + NADH  (cytosol)
   Genes: GDKLPKPP_02435

12. Adenosylmethionine decarboxylase, EC 4.1.1.50
   S-Adenosyl-L-methionine + H+ => S-Adenosylmethioninamine + CO2  (cytosol)
   Genes: GDKLPKPP_01099

13. Spermidine synthase, EC 2.5.1.16
   S-Adenosylmethioninamine + Putrescine => 5-Methylthioadenosine + H+ + Spermidine  (cytosol)
   Genes: GDKLPKPP_02672

14. Methylthioadenosine nucleosidase, EC 3.2.2.16, 3.2.2.9
   5-Methylthioadenosine + H2O => 5-Methylthio-D-ribose + Adenine  (cytosol)
   Genes: GDKLPKPP_01285

15. 5-methylthioribose kinase, EC 2.7.1.100
   5-Methylthio-D-ribose + ATP => 5-Methylthio-5-deoxy-D-ribose 1-phosphate + ADP + H+  (cytosol)
   Genes: GDKLPKPP_00472

16. 5-methylthioribose-1-phosphate isomerase, EC 5.3.1.23
   5-Methylthio-5-deoxy-D-ribose 1-phosphate <=> 5-Methylthio-5-deoxy-D-ribulose 1-phosphate  (cytosol)
   Genes: GDKLPKPP_00473

17. 5-Methylthio-5-deoxy-D-ribulose 1-phosphate dehydratase, EC 4.2.1.109
   5-Methylthio-5-deoxy-D-ribulose 1-phosphate => 2,3-diketo-5-methylthio-1-phosphopentane + H2O  (cytosol)
   Genes: GDKLPKPP_00466

18. Aminopeptidase (pro-gly)
   H2O + L-Prolinylglycine => Glycine + L-Proline  (cytosol)
   Genes: GDKLPKPP_01699

19. Argininosuccinate synthase, EC 6.3.4.5
   L-Aspartate + ATP + L-Citrulline => AMP + N(omega)-(L-Arginino)succinate + H+ + Diphosphate  (cytosol)
   Genes: GDKLPKPP_01069

20. Argininosuccinate lyase, EC 4.3.2.1
   N(omega)-(L-Arginino)succinate <=> L-Arginine + Fumarate  (cytosol)
   Genes: GDKLPKPP_01070

21. Arginine decarboxylase, EC 4.1.1.19
   L-Arginine + H+ => Agmatine + CO2  (cytosol)
   Genes: GDKLPKPP_00359

22. Agmatinase, EC 3.5.3.11
   Agmatine + H2O => Putrescine + Urea  (cytosol)
   Genes: GDKLPKPP_02673

23. Putrescine Transaminase, EC 2.6.1.29, 2.6.1.82
   2-Oxoglutarate + Putrescine => 4-Aminobutanal + L-Glutamate  (cytosol)
   Genes: GDKLPKPP_00852

24. Aminobutyraldehyde dehydrogenase, EC 1.2.1.-, 1.2.1.19, 1.2.1.3
   4-Aminobutanal + H2O + NAD+ => 4-Aminobutanoate + 2 H+ + NADH  (cytosol)
   Genes: GDKLPKPP_01994 or GDKLPKPP_02610 or GDKLPKPP_03507

25. 4-aminobutyrate transaminase, EC 2.6.1.19
   4-Aminobutanoate + 2-Oxoglutarate => L-Glutamate + Succinic semialdehyde  (cytosol)
   Genes: GDKLPKPP_02827

26. Succinate-semialdehyde dehydrogenase (NADP), EC 1.2.1.16, 1.2.1.79
   H2O + NADP+ + Succinic semialdehyde => 2 H+ + NADPH + Succinate  (cytosol)
   Genes: GDKLPKPP_02825 or GDKLPKPP_03507

27. Carbamoyl-phosphate synthase (glutamine-hydrolysing), EC 6.3.5.5
   2 ATP + L-Glutamine + H2O + Bicarbonate => 2 ADP + Carbamoyl phosphate + L-Glutamate + 2 H+ + Phosphate  (cytosol)
   Genes: (GDKLPKPP_00262 and GDKLPKPP_00263) or (GDKLPKPP_00682 and GDKLPKPP_00683)

Subsystem: Arginine and proline metabolism